TCA Cycle in Bacteroides thetaiotaomicron VPI-5482
Subsystem of iexGF_MM_BT (opencobra/cobratoolbox), a genome-scale metabolic model of Bacteroides thetaiotaomicron VPI-5482. It holds 19 reactions and 18 genes.

1. pyruvate carboxylase (BTPC)
   BTpyr + BTatp + BThco3 → BTh + BTpi + BTadp + BToaa  (cytosol)
   Genes: BT_1196

2. phosphoenolpyruvate carboxykinase (BTPPCKr)
   BTatp + BToaa ⇌ BTco2 + BTadp + BTpep  (cytosol)
   Genes: BT_2790

3. succinyl-CoA synthetase (ADP-forming) (BTSUCOAS)
   BTcoa + BTatp + BTsucc ⇌ BTpi + BTadp + BTsuccoa  (cytosol)
   Genes: BT_0787 and BT_0788

4. 2-oxoglutarate synthase (rev) (BTOOR2r)
   BTco2 + BTfdxrd + BTsuccoa ⇌ BTh + BTakg + BTcoa + BTfdxox  (cytosol)
   Genes: (BT_0329 and BT_0330 and BT_0331 and BT_0333) or (BT_2836 and BT_2837)

5. isocitrate dehydrogenase (NADP) (BTICDHyr)
   BTnadp + BTicit ⇌ BTakg + BTnadph + BTco2  (cytosol)
   Genes: BT_2071

6. 2-oxoglutarate synthase (reversible) (BTOORr)
   BTakg + BTcoa + 2 BTfdox ⇌ BTh + BTco2 + BTsuccoa + 2 BTfdred  (cytosol)
   Genes: (BT_0329 and BT_0330 and BT_0331 and BT_0333) or (BT_2836 and BT_2837)

7. malate dehydrogenase (BTMDH)
   BTnad + BTmal-L ⇌ BTh + BTnadh + BToaa  (cytosol)
   Genes: BT_2510 or BT_3911

8. citrate synthase (BTCS)
   BTh2o + BTaccoa + BToaa → BTh + BTcoa + BTcit  (cytosol)
   Genes: BT_2070

9. aconitase (half-reaction A, Citrate hydro-lyase) (BTACONTa)
   BTcit ⇌ BTh2o + BTacon-C  (cytosol)
   Genes: BT_2072

10. aconitase (half-reaction B, Isocitrate hydro-lyase) (BTACONTb)
   BTh2o + BTacon-C ⇌ BTicit  (cytosol)
   Genes: BT_2072

11. fumarase (BTFUM)
   BTh2o + BTfum ⇌ BTmal-L  (cytosol)
   Genes: BT_2256

12. fumarate reductase (BTFRD10)
   BTfum + BTmql10 → BTsucc + BTmqn10  (cytosol)
   Genes: BT_3054 and BT_3055

13. succinate dehydrogenase (BTSUCD1)
   BTsucc + BTfad ⇌ BTfum + BTfadh2  (cytosol)
   Genes: BT_3054 and BT_3055

14. fumarate reductase (BTFRD11)
   BTfum + BTmql11 → BTsucc + BTmqn11  (cytosol)
   Genes: BT_3054 and BT_3055

15. succinate dehydrogenase (irreversible) (BTSUCDi)
   BTsucc + BTq8 → BTfum + BTq8h2  (cytosol)
   Genes: BT_3054 and BT_3055

16. fumarate reductase (BTFRD2)
   BTfum + BTmql8 → BTsucc + BTmqn8  (cytosol)
   Genes: BT_3054 and BT_3055

17. fumarate reductase (BTFRD3)
   BTfum + BT2dmmql8 → BT2dmmq8 + BTsucc  (cytosol)
   Genes: BT_3054 and BT_3055

18. fumarate reductase (BTFRD8)
   BTfum + BTmql7 → BTsucc + BTmqn7  (cytosol)
   Genes: BT_3054 and BT_3055

19. fumarate reductase (BTFRD9)
   BTfum + BTmql9 → BTsucc + BTmqn9  (cytosol)
   Genes: BT_3054 and BT_3055

Genes: BT_2072, BT_2070, BT_3054, BT_3055, BT_2256, BT_2071, BT_2510, BT_3911, BT_0329, BT_0330, BT_0331, BT_0333, BT_2836, BT_2837, BT_1196, BT_2790, BT_0787, BT_0788